Cardiolipin Biosynthesis CL(22:5(7Z,10Z,13Z,16Z,19Z)/18:2(9Z,12Z)/22:5(7Z,10Z,13Z,16Z,19Z)/20:4(5Z,8Z,11Z,14Z)) (SMP0080301, PW081317)

Organism: Bos taurus
Category: Metabolic

Description:
Cardiolipin (CL) is an important component of the inner mitochondrial membrane where it constitutes about 20% of the total lipid composition. It is essential for the optimal function of numerous enzymes that are involved in mitochondrial energy metabolism. (Wikipedia) Cardiolipin biosynthesis occurs mainly in the mitochondria, but there also exists an alternative synthesis route for CDP-diacylglycerol that takes place in the endoplasmic reticulum. This second route may supplement this pathway. All membrane-localized enzymes are coloured dark green in the image. First, dihydroxyacetone phosphate (or glycerone phosphate) from glycolysis is used by the cytosolic enzyme glycerol-3-phosphate dehydrogenase [NAD(+)] to synthesize sn-glycerol 3-phosphate. Second, the mitochondrial outer membrane enzyme glycerol-3-phosphate acyltransferase esterifies an acyl-group to the sn-1 position of sn-glycerol 3-phosphate to form 1-acyl-sn-glycerol 3-phosphate (lysophosphatidic acid or LPA). Third, the enzyme 1-acyl-sn-glycerol-3-phosphate acyltransferase converts LPA into phosphatidic acid (PA or 1,2-diacyl-sn-glycerol 3-phosphate) by esterifying an acyl-group to the sn-2 position of the glycerol backbone. PA is then transferred to the inner mitochondrial membrane to continue cardiolipin synthesis. Fourth, magnesium-dependent phosphatidate cytidylyltransferase catalyzes the conversion of PA into CDP-diacylglycerol. Fifth, CDP-diacylglycerol--glycerol-3-phosphate 3-phosphatidyltransferase synthesizes phosphatidylglycerophosphate (PGP). Sixth, phosphatidylglycerophosphatase and protein-tyrosine phosphatase dephosphorylates PGP to form phosphatidylglycerol (PG). Last, cardiolipin synthase catalyzes the synthesis of cardiolipin by transferring a phosphatidyl group from a second CDP-diacylglycerol to PG. It requires a divalent metal cation cofactor.

Reactions:
1. NADH + Dihydroxyacetone phosphate + Hydrogen Ion => NAD + Glycerol 3-phosphate; catalysed by Glycerol-3-phosphate dehydrogenase [NAD(+)], cytoplasmic (GPD1)
2. Clupanodonoyl-CoA + Glycerol 3-phosphate => Coenzyme A + LPA(22:5(7Z,10Z,13Z,16Z,19Z)/0:0); catalysed by Dihydroxyacetone phosphate acyltransferase (GNPAT)
3. Linoleoyl-CoA + LPA(22:5(7Z,10Z,13Z,16Z,19Z)/0:0) => PA(22:5(7Z,10Z,13Z,16Z,19Z)/18:2(9Z,12Z)) + Coenzyme A; catalysed by 1-acyl-sn-glycerol-3-phosphate acyltransferase delta (AGPAT4)
4. Transport: PA(22:5(7Z,10Z,13Z,16Z,19Z)/18:2(9Z,12Z)) [Mitochondrial Outer Membrane] => PA(22:5(7Z,10Z,13Z,16Z,19Z)/18:2(9Z,12Z)) [Mitochondrial Inner Membrane]
5. PA(22:5(7Z,10Z,13Z,16Z,19Z)/18:2(9Z,12Z)) + Cytidine triphosphate => CDP-DG(22:5(7Z,10Z,13Z,16Z,19Z)/18:2(9Z,12Z)) + Pyrophosphate; catalysed by Phosphatidate cytidylyltransferase 2 (CDS2); EC 2.7.7.41
6. CDP-DG(22:5(7Z,10Z,13Z,16Z,19Z)/18:2(9Z,12Z)) + Glycerol 3-phosphate => Cytidine monophosphate + PGP(22:5(7Z,10Z,13Z,16Z,19Z)/18:2(9Z,12Z)); catalysed by CDP-diacylglycerol--glycerol-3-phosphate 3-phosphatidyltransferase, mitochondrial (PGS1); EC 2.7.8.5
7. Water + PGP(22:5(7Z,10Z,13Z,16Z,19Z)/18:2(9Z,12Z)) => Phosphate + PG(22:5(7Z,10Z,13Z,16Z,19Z)/18:2(9Z,12Z)); catalysed by Protein tyrosine phosphatase, mitochondrial 1 (PTPMT1)
8. CDP-DG(22:5(7Z,10Z,13Z,16Z,19Z)/20:4(5Z,8Z,11Z,14Z)) + PG(22:5(7Z,10Z,13Z,16Z,19Z)/18:2(9Z,12Z)) => Cytidine monophosphate + CL(22:5(7Z,10Z,13Z,16Z,19Z)/18:2(9Z,12Z)/22:5(7Z,10Z,13Z,16Z,19Z)/20:4(5Z,8Z,11Z,14Z)); catalysed by CRLS1 protein (CRLS1)

Linked pathways:
Glycolysis via Dihydroxyacetone phosphate

Proteins:
Glycerol-3-phosphate dehydrogenase [NAD(+)], cytoplasmic (GPD1, Q5EA88); Phosphatidate cytidylyltransferase 2 (CDS2, A0JNC1); Dihydroxyacetone phosphate acyltransferase (GNPAT, A4IF87); CDP-diacylglycerol--glycerol-3-phosphate 3-phosphatidyltransferase, mitochondrial (PGS1, Q2KJ28); CRLS1 protein (CRLS1, A5PJS7); Protein tyrosine phosphatase, mitochondrial 1 (PTPMT1, Q2NKZ7); 1-acyl-sn-glycerol-3-phosphate acyltransferase delta (AGPAT4, Q5E9R2)

Metabolites:
CDP-DG(22:5(7Z,10Z,13Z,16Z,19Z)/18:2(9Z,12Z)); CDP-DG(22:5(7Z,10Z,13Z,16Z,19Z)/20:4(5Z,8Z,11Z,14Z)); CL(22:5(7Z,10Z,13Z,16Z,19Z)/18:2(9Z,12Z)/22:5(7Z,10Z,13Z,16Z,19Z)/20:4(5Z,8Z,11Z,14Z)); Clupanodonoyl-CoA; Coenzyme A; Cytidine monophosphate; Cytidine triphosphate; Dihydroxyacetone phosphate; Glycerol 3-phosphate; Hydrogen Ion; LPA(22:5(7Z,10Z,13Z,16Z,19Z)/0:0); Linoleoyl-CoA; NAD; NADH; PA(22:5(7Z,10Z,13Z,16Z,19Z)/18:2(9Z,12Z)); PG(22:5(7Z,10Z,13Z,16Z,19Z)/18:2(9Z,12Z)); PGP(22:5(7Z,10Z,13Z,16Z,19Z)/18:2(9Z,12Z)); Phosphate; Pyrophosphate; Water